One subsystem of Path2Models BMID000000140708, a genome-scale metabolic model of Brachybacterium faecium (strain ATCC 43885 / DSM 4810 / NCIB 9860): 10 reactions and 17 genes.
The model assigns no subsystems; reactions are grouped by the KEGG pathway of their KEGG reaction, so a group may be only a fragment of its pathway. Arrows are two-way because the pipeline did not curate directions.

1. glycine oxidase, EC 1.4.3.19
   2-iminoacetate ⇌ glycine  (intracellular)
   Genes: Bfae_01740
   KEGG R07463

2. L-cysteine:[ThiI] sulfurtransferase, EC 2.8.1.7
   L-cysteine zwitterion + [Enzyme]-cysteine ⇌ L-alanine zwitterion + [Enzyme]-S-sulfanylcysteine  (intracellular)
   Genes: Bfae_03780 or Bfae_16680 or Bfae_18960
   KEGG R07460

3. ATP:4-methyl-5-(2-hydroxyethyl)-thiazole 2-phosphotransferase, EC 2.7.1.50
   H(+) + ADP + 4-methyl-5-(2-phosphonatooxyethyl)thiazole(2-) ⇌ ATP + 5-(2-hydroxyethyl)-4-methylthiazole  (intracellular)
   Genes: Bfae_27360 or MetaCyc_GH3P_2730_MONOMER
   KEGG R04448

4. ATP:4-amino-2-methyl-5-phosphomethylpyrimidine phosphotransferase, EC 2.7.4.7
   2-Methyl-4-amino-5-hydroxymethylpyrimidine diphosphate + ADP ⇌ ATP + 4-amino-2-methyl-5-phosphonatomethylpyrimidine(2-)  (intracellular)
   Genes: Bfae_08080 or Bfae_27340 or MetaCyc_GH3P_805_MONOMER or MetaCyc_GH3P_2728_MONOMER or MetaCyc_GH3P_3004_MONOMER
   KEGG R04509

5. ATP:4-amino-5-hydroxymethyl-2-methylpyrimidine 5-phosphotransferase, EC 2.7.1.49
   H(+) + ADP + 4-amino-2-methyl-5-phosphonatomethylpyrimidine(2-) ⇌ ATP + 4-amino-5-hydroxymethyl-2-methylpyrimidine  (intracellular)
   Genes: Bfae_08080 or Bfae_27340 or MetaCyc_GH3P_2728_MONOMER
   KEGG R03471

6. 2-methyl-4-amino-5-hydroxymethylpyrimidine-diphosphate:4-methyl-5-(2-phosphoethyl)-thiazole 2-methyl-4-aminopyridine-5-methenyltransferase, EC 2.5.1.3
   H(+) + 2-Methyl-4-amino-5-hydroxymethylpyrimidine diphosphate + 4-methyl-5-(2-phosphonatooxyethyl)thiazole(2-) ⇌ diphosphate(3-) + thiamine(1+) monophosphate(2-)  (intracellular)
   Genes: Bfae_27370 or MetaCyc_GH3P_2731_MONOMER
   KEGG R03223

7. ATP:thiamin-phosphate phosphotransferase, EC 2.7.4.16
   ATP + thiamine(1+) monophosphate(2-) ⇌ ADP + Thiamine diphosphate  (intracellular)
   Genes: Bfae_18480 or MetaCyc_GH3P_1843_MONOMER
   KEGG R00617

8. Thiamin diphosphate phosphohydrolase, EC 3.6.1.15
   H2O + Thiamine diphosphate ⇌ H(+) + thiamine(1+) monophosphate(2-) + phosphate  (intracellular)
   Genes: Bfae_18480
   KEGG R00615

9. 1-Deoxy-D-xylulose-5-phosphate pyruvate-lyase (carboxylating), EC 2.2.1.7
   H(+) + pyruvate + D-glyceraldehyde 3-phosphate ⇌ CO(2) + 1-deoxy-D-xylulose 5-phosphate(2-)  (intracellular)
   Genes: Bfae_14550 or MetaCyc_GH3P_1451_MONOMER
   KEGG R05636

10. 2-(2-carboxy-4-methylthiazol-5-yl)ethyl phosphate isomerase, EC 5.3.99.10
   2-(2-carboxy-4-methylthiazol-5-yl)ethyl phosphate ⇌ (R,Z)- 2-(2-carboxy-4-methylthiazol-5(2H)-ylidene)ethyl phosphate  (intracellular)
   KEGG R09977

Subsystem: Thiamine metabolism